Alternate Carbon Metabolism in an organism or community that the file does not name
Subsystem of PS_utrecht_gapfilled_RCH2-oxoglutarate (NJPBioInfoProjects/bf768_final_project_psimiae_database), a genome-scale metabolic model of an organism or community that the file does not name. It holds 3 reactions.
The model file names no subsystems; reactions are grouped by the subsystem or pathway that their identifiers have in BiGG, VMH, KEGG or MetaCyc, so a group may be only a fragment of its pathway.

1. UDP-N-acetyl-D-glucosamine pyrophosphohydrolase (periplasm), EC 3.6.1.45
   2 H+ + UMP + N-Acetyl-D-glucosamine1-phosphate → UDP-N-acetylglucosamine + H2O  (cytosol)

2. Glycerone phosphate phosphohydrolase (alkaline optimum), EC 3.1.3.2, 3.1.3.1
   H2O + Glycerone-phosphate → Glycerone + Phosphate  (cytosol)

3. D-glucose aldose-ketose-isomerase, EC 5.3.1.5
   D-Fructose → D-Glucose  (cytosol)